Chondroitin / heparan sulfate biosynthesis in Homo sapiens
Subsystem of Homo sapiens (RyanYip-Kat/scCompass), a genome-scale metabolic model of Homo sapiens. It holds 45 reactions and 43 genes.

1. UDP-D-galactose:D-xylose galactosyltransferase, Golgi apparatus (GALTg)
   UDPgalactose + Xser g => H+ + Lxser g + UDP  (golgi apparatus)
   Genes: B4GALT7

2. UDP-D-galactose:galactosylxylose galactosyltransferase, Golgi apparatus (GALT2g), EC 2.4.1.134
   Lxser g + UDPgalactose => H+ + L2xser g + UDP  (golgi apparatus)
   Genes: B3GALT6

3. UDP-D-glucuronate:galactosylgalactosylxylose glucuronosyltransferase, Golgi apparatus (GLCATg)
   L2xser g + UDP-D-glucuronate => Cs,hs linkage g + H+ + UDP  (golgi apparatus)
   Genes: B3GAT1 or B3GAT1 or B3GAT2 or B3GAT3

4. UDPGal-chondroitin acetylgalactosaminyltransferase I, Golgi (GALNACT1g)
   Cs,hs linkage g + UDP-N-acetyl-D-galactosamine => Cs pre g + H+ + UDP  (golgi apparatus)
   Genes: CSGALNACT1 or CSGALNACT2

5. Chondroitin 4-sulfotransferase, Golgi apparatus (S4T1g)
   Cs pre g + 2 3'-Phosphoadenylyl sulfate => Cs a,b,e pre1 g + 2 H+ + 2 Adenosine 3',5'-bisphosphate  (golgi apparatus)
   Genes: CHST13 or CHST14 or CHST11 or CHST12

6. Chondroitin glucuronyltransferase II, Golgi apparatus (GLCAT2g)
   Cs a,b,e pre1 g + UDP-D-glucuronate => Cs a,b pre2 g + H+ + UDP  (golgi apparatus)
   Genes: CHSY3 or CHPF2 or (CHPF and CHSY1)

7. Uridine diphosphoacetylgalactosamine-chondroitin acetylgalactosaminyltransferase II, Golgi (GALNACT2g)
   Cs a,b pre2 g + UDP-N-acetyl-D-glucosamine => Cs a,b pre3 g + H+ + UDP  (golgi apparatus)
   Genes: CSGALNACT2 or CSGALNACT1 or (CHPF and CHSY1) or CHSY3

8. Chondroitin-glucuronate 5-epimerase (GLCAE1g)
   Cs a,b pre3 g => Cs b pre4 g  (golgi apparatus)

9. Chondroitin 4-sulfotransferase, Golgi apparatus (S4T6g)
   Cs b pre4 g + 3'-Phosphoadenylyl sulfate => Cs b pre5 g + H+ + Adenosine 3',5'-bisphosphate  (golgi apparatus)
   Genes: CHST11 or CHST13 or CHST14 or CHST12

10. Uronyl 2-sulfotransferase, Golgi (S2T3g)
   Cs b pre5 g + 3'-Phosphoadenylyl sulfate => Cspg b e + H+ + Adenosine 3',5'-bisphosphate  (golgi apparatus)
   Genes: UST

11. Chondroitin 4-sulfotransferase, Golgi apparatus (S4T2g)
   Cs a,b pre3 g + 3'-Phosphoadenylyl sulfate => Cspg a e + H+ + Adenosine 3',5'-bisphosphate  (golgi apparatus)
   Genes: CHST13 or CHST14 or CHST11 or CHST12

12. Chondroitin 6-sulfotransferase, Golgi apparatus (S6T22g)
   Cs a,b,e pre1 g + 2 3'-Phosphoadenylyl sulfate => Cs e pre2 g + 2 H+ + 2 Adenosine 3',5'-bisphosphate  (golgi apparatus)
   Genes: CHST7

13. Chondroitin glucuronyltransferase II, Golgi apparatus (GLCAT5g)
   Cs e pre2 g + UDP-D-glucuronate => Cs e pre3 g + H+ + UDP  (golgi apparatus)
   Genes: CHSY3 or CHPF2 or (CHPF and CHSY1)

14. Uridine diphosphoacetylgalactosamine-chondroitin acetylgalactosaminyltransferase II, Golgi (GALNACT5g)
   Cs e pre3 g + UDP-N-acetyl-D-glucosamine => Cs e pre4 g + H+ + UDP  (golgi apparatus)
   Genes: CHSY3 or CSGALNACT2 or CSGALNACT1 or (CHPF and CHSY1)

15. Chondroitin 4-sulfotransferase, Golgi apparatus (S4T3g)
   Cs e pre4 g + 3'-Phosphoadenylyl sulfate => Cs e pre5a g + H+ + Adenosine 3',5'-bisphosphate  (golgi apparatus)
   Genes: CHST13 or CHST14 or CHST11 or CHST12

16. Chondroitin 6-sulfotransferase, Golgi apparatus (S6T23g)
   Cs e pre5a g + 3'-Phosphoadenylyl sulfate => Cspg e e + H+ + Adenosine 3',5'-bisphosphate  (golgi apparatus)
   Genes: CHST7

17. Chondroitin 6-sulfotransferase, Golgi apparatus (S6T24g)
   Cs e pre4 g + 3'-Phosphoadenylyl sulfate => Cs e pre5b g + H+ + Adenosine 3',5'-bisphosphate  (golgi apparatus)
   Genes: CHST3 or CHST7

18. Chondroitin 4-sulfotransferase, Golgi apparatus (S4T5g)
   Cs e pre5b g + 3'-Phosphoadenylyl sulfate => Cspg e e + H+ + Adenosine 3',5'-bisphosphate  (golgi apparatus)

19. Chondroitin 6-sulfotransferase, Golgi apparatus (S6T19g)
   Cs pre g + 2 3'-Phosphoadenylyl sulfate => Cs c,d,e pre1 g + 2 H+ + 2 Adenosine 3',5'-bisphosphate  (golgi apparatus)
   Genes: CHST3 or CHST7

20. Chondroitin glucuronyltransferase II, Golgi apparatus (GLCAT3g)
   Cs c,d,e pre1 g + UDP-D-glucuronate => Cs c pre2 g + H+ + UDP  (golgi apparatus)
   Genes: CHSY3 or CHPF2 or (CHPF and CHSY1)

21. Uridine diphosphoacetylgalactosamine-chondroitin acetylgalactosaminyltransferase II, Golgi (GALNACT3g)
   Cs c pre2 g + UDP-N-acetyl-D-glucosamine => Cs c pre3 g + H+ + UDP  (golgi apparatus)
   Genes: CSGALNACT2 or CSGALNACT1 or (CHPF and CHSY1) or CHSY3

22. Chondroitin 6-sulfotransferase, Golgi apparatus (S6T20g)
   Cs c pre3 g + 3'-Phosphoadenylyl sulfate => Cspg c e + H+ + Adenosine 3',5'-bisphosphate  (golgi apparatus)
   Genes: CHST3 or CHST7

23. Chondroitin 2-sulfotransferase, Golgi (S2T1g)
   Cs c,d,e pre1 g + 3'-Phosphoadenylyl sulfate => Cs d pre2 g + H+ + Adenosine 3',5'-bisphosphate  (golgi apparatus)
   Genes: UST

24. Chondroitin glucuronyltransferase II, Golgi apparatus (GLCAT4g)
   Cs d pre2 g + UDP-D-glucuronate => Cs d pre3 g + H+ + UDP  (golgi apparatus)
   Genes: CHSY3 or CHPF2 or (CHPF and CHSY1)

25. Uridine diphosphoacetylgalactosamine-chondroitin acetylgalactosaminyltransferase II, Golgi (GALNACT4g)
   Cs d pre3 g + UDP-N-acetyl-D-glucosamine => Cs d pre4 g + H+ + UDP  (golgi apparatus)
   Genes: CSGALNACT2 or CSGALNACT1 or (CHPF and CHSY1) or CHSY3

26. Chondroitin 6-sulfotransferase, Golgi apparatus (S6T21g)
   Cs d pre4 g + 3'-Phosphoadenylyl sulfate => Cs d pre5 g + H+ + Adenosine 3',5'-bisphosphate  (golgi apparatus)
   Genes: CHST3 or CHST7

27. Chondroitin 2-sulfotransferase, Golgi (S2T2g)
   Cs d pre5 g + 3'-Phosphoadenylyl sulfate => Cspg d e + H+ + Adenosine 3',5'-bisphosphate  (golgi apparatus)
   Genes: UST

28. Chondroitin 4-sulfotransferase, Golgi apparatus (S4T4g)
   Cs c,d,e pre1 g + 2 3'-Phosphoadenylyl sulfate => Cs e pre2 g + 2 H+ + 2 Adenosine 3',5'-bisphosphate  (golgi apparatus)

29. Alpha-N-acetylglucosaminyltransferase I, Golgi apparatus (GLCNACT1g)
   Cs,hs linkage g + UDP-N-acetyl-D-glucosamine => H+ + Hs pre1 g + UDP  (golgi apparatus)
   Genes: EXTL3 or EXTL2

30. Heparan glucuronyltransferase II (GLCAT6g)
   Hs pre1 g + UDP-D-glucuronate => H+ + Hs pre2 g + UDP  (golgi apparatus)
   Genes: (EXT1 and EXT2) or (EXT1 and EXT2)

31. Alpha-N-acetylglucosaminyltransferase II (GLCNACT2g)
   Hs pre2 g + UDP-N-acetyl-D-glucosamine => H+ + Hs pre3 g + UDP  (golgi apparatus)
   Genes: EXTL3 or EXTL1 or (EXT1 and EXT2) or (EXT1 and EXT2)

32. Heparan glucuronyltransferase II (GLCAT7g)
   Hs pre3 g + UDP-D-glucuronate => H+ + Hs pre4 g + UDP  (golgi apparatus)
   Genes: (EXT1 and EXT2) or (EXT1 and EXT2)

33. Alpha-N-acetylglucosaminyltransferase II (GLCNACT3g)
   Hs pre4 g + UDP-N-acetyl-D-glucosamine => H+ + Hs pre5 g + UDP  (golgi apparatus)
   Genes: EXTL3 or EXTL1 or (EXT1 and EXT2) or (EXT1 and EXT2)

34. Heparan glucuronyltransferase II (GLCAT8g)
   Hs pre5 g + UDP-D-glucuronate => H+ + Hs pre6 g + UDP  (golgi apparatus)
   Genes: (EXT1 and EXT2) or (EXT1 and EXT2)

35. Alpha-N-acetylglucosaminyltransferase II (GLCNACT4g)
   Hs pre6 g + UDP-N-acetyl-D-glucosamine => H+ + Hs pre7 g + UDP  (golgi apparatus)
   Genes: EXTL3 or EXTL1 or (EXT1 and EXT2) or (EXT1 and EXT2)

36. Heparan glucuronyltransferase II (GLCAT9g)
   Hs pre7 g + UDP-D-glucuronate => H+ + Hs pre8 g + UDP  (golgi apparatus)
   Genes: (EXT1 and EXT2) or (EXT1 and EXT2)

37. Alpha-N-acetylglucosaminyltransferase II (GLCNACT5g)
   Hs pre8 g + UDP-N-acetyl-D-glucosamine => H+ + Hs pre9 g + UDP  (golgi apparatus)
   Genes: EXTL3 or EXTL1 or (EXT1 and EXT2) or (EXT1 and EXT2)

38. GlcNAc N-deacetylase / N-sulfotransferase (GLCNACDASg)
   4 H2O + Hs pre9 g + 4 3'-Phosphoadenylyl sulfate => 4 Acetate + 4 H+ + Hs pre10 g + 4 Adenosine 3',5'-bisphosphate  (golgi apparatus)
   Genes: NDST3 or NDST4 or NDST1 or NDST2

39. Heparosan-N-sulfate-glucuronate 5-epimerase (GLCAE2g)
   Hs pre10 g => Hs pre11 g  (golgi apparatus)
   Genes: GLCE

40. Uronyl 2-sulfotransferase, Golgi (S2T4g)
   Hs pre11 g + 2 3'-Phosphoadenylyl sulfate => 2 H+ + Hs pre12 g + 2 Adenosine 3',5'-bisphosphate  (golgi apparatus)
   Genes: HS2ST1

41. Heparan sulfate 6-sulfotransferase, Golgi apparatus (S6T25g)
   Hs pre12 g + 3 3'-Phosphoadenylyl sulfate => 3 H+ + Hs pre13 g + 3 Adenosine 3',5'-bisphosphate  (golgi apparatus)
   Genes: HS6ST2 or HS6ST3 or HS6ST1 or HS6ST2

42. Heparin-glucosamine 3-O-sulfotransferase (S3T1g)
   Hs pre13 g + 3'-Phosphoadenylyl sulfate => H+ + Hs pre14 g + Adenosine 3',5'-bisphosphate  (golgi apparatus)
   Genes: HS3ST4 or HS3ST1 or HS3ST5

43. Heparin-glucosamine 3-O-sulfotransferase (S3T2g)
   Hs pre14 g + 3'-Phosphoadenylyl sulfate => H+ + Hs pre15 g + Adenosine 3',5'-bisphosphate  (golgi apparatus)
   Genes: HS3ST4 or HS3ST2 or HS3ST5

44. Heparin-glucosamine 3-O-sulfotransferase (S3T3g)
   Hs pre15 g + 3'-Phosphoadenylyl sulfate => H+ + Hspg e + Adenosine 3',5'-bisphosphate  (golgi apparatus)
   Genes: 9954_AT1 or HS3ST3A1 or HS3ST4 or 9952_AT1 or HS3ST3B1 or HS3ST6

45. UDP-xylose:protein xylosyltransferase, endoplasmic reticulum (XYLTer)
   Ser Gly FSLASH Ala X Gly l + UDP-D-xylose => H+ + UDP + Xser g  (endoplasmic reticulum)
   Genes: XYLT1 or XYLT2